One subsystem of PheL2_transposed_filled_constrained (YahyaFarooqi/AntiGEM), a genome-scale metabolic model of Bacillus subtilis subsp. subtilis str. 168: 17 reactions and 18 genes.
The model file names no subsystems; reactions are grouped by the subsystem or pathway that their identifiers have in BiGG, VMH, KEGG or MetaCyc, so a group may be only a fragment of its pathway.

1. D-alanine-D-alanine ligase (reversible), EC 6.3.2.4
   2 D-Alanine + ATP -> ADP + D-Alanyl-D-alanine + H+ + Phosphate  (cytosol)
   Genes: ddlA

2. UDP-N-acetylmuramoyl-L-alanyl-D-glutamyl-meso-2,6-diaminopimeloyl-D-alanyl-D-alanine synthetase, EC 6.3.2.10
   D-Alanyl-D-alanine + ATP + UDP-N-acetylmuramoyl-L-alanyl-D-gamma-glutamyl-meso-2,6-diaminopimelate -> ADP + H+ + Phosphate + UDP-N-acetylmuramoyl-L-alanyl-D-glutamyl-meso-2,6-diaminopimeloyl-D-alanyl-D-alanine  (cytosol)
   Genes: murF

3. Phospho-N-acetylmuramoyl-pentapeptide-transferase (meso-2,6-diaminopimelate), EC 2.7.8.13
   Undecaprenyl phosphate + UDP-N-acetylmuramoyl-L-alanyl-D-glutamyl-meso-2,6-diaminopimeloyl-D-alanyl-D-alanine -> Undecaprenyl-diphospho-N-acetylmuramoyl-L-alanyl-D-glutamyl-meso-2,6-diaminopimeloyl-D-alanyl-D-alanine + UMP  (cytosol)
   Genes: mraY

4. UDP-N-acetylglucosamine-N-acetylmuramyl-(pentapeptide)pyrophosphoryl-undecaprenol N-acetylglucosamine transferase, EC 2.4.1.227
   UDP-N-acetyl-D-glucosamine + Undecaprenyl-diphospho-N-acetylmuramoyl-L-alanyl-D-glutamyl-meso-2,6-diaminopimeloyl-D-alanyl-D-alanine -> H+ + Undecaprenyl-diphospho-N-acetylmuramoyl-(N-acetylglucosamine)-L-ala-D-glu-meso-2,6-diaminopimeloyl-D-ala-D-ala + UDP  (cytosol)
   Genes: murG

5. UTP-glucose-1-phosphate uridylyltransferase (irreversible), EC 2.7.7.9, 2.7.7.64
   D-Glucose 1-phosphate + H+ + UTP -> Diphosphate + UDPglucose  (cytosol)
   Genes: gtaB

6. Glutamine-fructose-6-phosphate transaminase, EC 2.6.1.16
   D-Fructose 6-phosphate + L-Glutamine -> D-Glucosamine 6-phosphate + L-Glutamate  (cytosol)
   Genes: glmS

7. Phosphoglucosamine mutase, EC 5.4.2.10
   D-Glucosamine 6-phosphate -> D-Glucosamine 1-phosphate  (cytosol)
   Genes: glmM

8. Glucosamine-1-phosphate N-acetyltransferase, EC 2.3.1.4, 2.3.1.157
   Acetyl-CoA + D-Glucosamine 1-phosphate -> N-Acetyl-D-glucosamine 1-phosphate + CoA + H+  (cytosol)
   Genes: glmU

9. UDP-N-acetylglucosamine diphosphorylase, EC 2.7.7.23
   N-Acetyl-D-glucosamine 1-phosphate + H+ + UTP -> Diphosphate + UDP-N-acetyl-D-glucosamine  (cytosol)
   Genes: glmU

10. UDP-N-acetylglucosamine 2-epimerase, EC 5.1.3.14
   UDP-N-acetyl-D-glucosamine -> UDP-N-acetyl-D-mannosamine  (cytosol)
   Genes: mnaA

11. UDP-N-acetylglucosamine 1-carboxyvinyltransferase, EC 2.5.1.7
   Phosphoenolpyruvate + UDP-N-acetyl-D-glucosamine -> Phosphate + UDP-N-acetyl-3-O-(1-carboxyvinyl)-D-glucosamine  (cytosol)
   Genes: murAA or murAB

12. UDP-N-acetylenolpyruvoylglucosamine reductase, EC 1.3.1.98
   H+ + NADPH + UDP-N-acetyl-3-O-(1-carboxyvinyl)-D-glucosamine -> NADP+ + UDP-N-acetylmuramate  (cytosol)
   Genes: murB

13. UDP-N-acetylmuramoyl-L-alanine synthetase, EC 6.3.2.8
   L-Alanine + ATP + UDP-N-acetylmuramate -> ADP + H+ + Phosphate + UDP-N-acetylmuramoyl-L-alanine  (cytosol)
   Genes: murC

14. UDP-N-acetylmuramoyl-L-alanyl-D-glutamate synthetase, EC 6.3.2.9
   ATP + D-Glutamate + UDP-N-acetylmuramoyl-L-alanine -> ADP + H+ + Phosphate + UDP-N-acetylmuramoyl-L-alanyl-D-glutamate  (cytosol)
   Genes: murD

15. UDP-N-acetylmuramoyl-L-alanyl-D-glutamyl-meso-2,6-diaminopimelate synthetase, EC 6.3.2.13
   Meso-2,6-Diaminoheptanedioate + ATP + UDP-N-acetylmuramoyl-L-alanyl-D-glutamate -> ADP + H+ + Phosphate + UDP-N-acetylmuramoyl-L-alanyl-D-gamma-glutamyl-meso-2,6-diaminopimelate  (cytosol)
   Genes: murE

16. Glutamate racemase, EC 5.1.1.3
   L-Glutamate -> D-Glutamate  (cytosol)
   Genes: murI or rcmE

17. Undecaprenyl-diphosphatase
   H2O + Undecaprenyl diphosphate -> H+ + Phosphate + Undecaprenyl phosphate  (cytosol)
   Genes: uppP

Subsystem: Cell Envelope Biosynthesis